One subsystem of RA8 (SystemsBioinformatics/pub-data), a genome-scale metabolic model of Pseudomonas putida KT2440: 3 reactions and 4 genes.

reaction | equation | compartment | EC | gene rule | PMID
gamma aminobutyrate transaminase;gamma-aminobutyrate transaminase (pyruvate dependent) | 4-aminobutanoate + pyruvate <=> L-alanine + succinate semialdehyde | system | 2.6.1.96 | PP_2799 | 12859897, 19264755, 19470656
succinate semialdehyde dehydrogenase;succinate-semialdehyde dehydrogenase (NAD+);succinate semialdehyde dehydrogenase, NAD+-dependent | NAD+ + succinate semialdehyde + H2O => NADH + 2 H+ + succinate | system | 1.2.1.24 | PP_3151 | -
4-aminobutyrate aminotransferase;gamma-aminobutyrate transaminase;4-aminobutyrate transaminase | 2-oxoglutarate + 4-aminobutanoate <=> L-glutamate + succinate semialdehyde | system | 2.6.1.19 | PP_0214 or PP_4108 | -

Genes: PP_3151, PP_2799, PP_0214, PP_4108

Subsystem: L-glutamate degradation IV